One subsystem of KBase model GCF_001578205.1, a genome-scale metabolic model of Bacillus pumilus: 27 reactions and 29 genes.
The model file names no subsystems; reactions are grouped by the subsystem or pathway that their identifiers have in BiGG, VMH, KEGG or MetaCyc, so a group may be only a fragment of its pathway.

1. Proline dehydrogenase, EC 1.5.99.8
   FAD + L-Proline ⇌ FADH2 + 1-Pyrroline-5-carboxylate  (cytosol)
   Genes: UP12_RS01900

2. L-Proline:NADP+ 5-oxidoreductase, EC 1.5.1.2
   NADP + L-Proline ⇌ NADPH + 2 H+ + 1-Pyrroline-5-carboxylate  (cytosol)
   Genes: UP12_RS06265 or (UP12_RS09330 and UP12_RS10720) or UP12_RS11620

3. L-Proline:NAD+ 5-oxidoreductase, EC 1.5.1.2
   NAD + L-Proline ⇌ NADH + 2 H+ + 1-Pyrroline-5-carboxylate  (cytosol)
   Genes: UP12_RS06265 or (UP12_RS09330 and UP12_RS10720)

4. N2-Acetyl-L-ornithine:2-oxoglutarate aminotransferase, EC 2.6.1.11
   2-Oxoglutarate + N-Acetylornithine ⇌ L-Glutamate + 2-Acetamido-5-oxopentanoate  (cytosol)
   Genes: UP12_RS05580

5. ATP:L-glutamate 5-phosphotransferase, EC 2.7.2.11
   ATP + L-Glutamate ⇌ ADP + L-Glutamyl 5-phosphate  (cytosol)
   Genes: UP12_RS09325 and UP12_RS06370

6. L-glutamate-5-semialdehyde:NADP+ 5-oxidoreductase (phosphorylating), EC 1.2.1.41
   NADPH + H+ + L-Glutamyl 5-phosphate → NADP + Phosphate + L-Glutamate5-semialdehyde  (cytosol)
   Genes: UP12_RS06375 and UP12_RS09320

7. L-glutamate 5-semialdehyde dehydratase (spontaneous)
   L-Glutamate5-semialdehyde → H2O + H+ + 1-Pyrroline-5-carboxylate  (cytosol)

8. L-Ornithine:2-oxo-acid aminotransferase, EC 2.6.1.13
   2-Oxoglutarate + Ornithine ⇌ L-Glutamate + L-Glutamate5-semialdehyde  (cytosol)
   Genes: UP12_RS15930

9. Acetyl-CoA:L-glutamate N-acetyltransferase, EC 2.3.1.1
   Acetyl-CoA + L-Glutamate → CoA + H+ + N-Acetyl-L-glutamate  (cytosol)
   Genes: UP12_RS11720 and UP12_RS01325 and UP12_RS05570

10. N2-Acetyl-L-ornithine:L-glutamate N-acetyltransferase, EC 2.3.1.35
   L-Glutamate + N-Acetylornithine ⇌ Ornithine + N-Acetyl-L-glutamate  (cytosol)
   Genes: UP12_RS05570

11. N2-Acetyl-L-ornithine amidohydrolase, EC 3.5.1.14, 3.5.1.16
   H2O + N-Acetylornithine ⇌ Acetate + Ornithine  (cytosol)
   Genes: UP12_RS03430

12. Carbamoyl-phosphate:L-ornithine carbamoyltransferase, EC 2.1.3.3
   Ornithine + Carbamoylphosphate → Phosphate + H+ + Citrulline  (cytosol)
   Genes: UP12_RS05595

13. L-ornithine carboxy-lyase (putrescine-forming), EC 4.1.1.17
   Ornithine + H+ → CO2 + Putrescine  (cytosol)

14. ATP:N-acetyl-L-glutamate 5-phosphotransferase, EC 2.7.2.8
   ATP + N-Acetyl-L-glutamate ⇌ ADP + n-acetylglutamyl-phosphate  (cytosol)
   Genes: UP12_RS05575

15. N-acetyl-L-glutamate-5-semialdehyde:NADP+ 5-oxidoreductase (phosphrylating), EC 1.2.1.38
   NADPH + H+ + n-acetylglutamyl-phosphate → NADP + Phosphate + 2-Acetamido-5-oxopentanoate  (cytosol)
   Genes: UP12_RS05565

16. L-Glutamate 5-semialdehyde:NAD+ oxidoreductase, EC 1.2.1.88, 1.5.1.12
   H2O + NAD + L-Glutamate5-semialdehyde → NADH + L-Glutamate + 2 H+  (cytosol)
   Genes: UP12_RS01905

17. 4-Guanidinobutanamide amidohydrolase, EC 3.5.1.4
   H2O + 4-Guanidinobutanamide → NH3 + 4-Guanidinobutanoate  (cytosol)
   Genes: UP12_RS01880

18. L-arginine carboxy-lyase (agmatine-forming), EC 4.1.1.19
   L-Arginine + H+ → CO2 + Agmatine  (cytosol)
   Genes: UP12_RS07085

19. Agmatine amidinohydrolase, EC 3.5.3.11
   H2O + Agmatine → Urea + Putrescine  (cytosol)
   Genes: UP12_RS17440

20. L-Arginine amidinohydrolase, EC 3.5.3.1
   H2O + L-Arginine → Ornithine + Urea  (cytosol)
   Genes: UP12_RS01055

21. trans-4-Hydroxy-L-proline:(acceptor) oxidoreductase, EC 1.5.-.-
   FAD + trans-4-Hydroxy-L-proline ⇌ FADH2 + 3-Hydroxy-L-1-pyrroline-5-carboxylate  (cytosol)
   Genes: UP12_RS01900

22. trans-4-Hydroxy-L-proline:NADP+ 5-oxidoreductase, EC 1.5.1.2
   NADP + trans-4-Hydroxy-L-proline ⇌ NADPH + 2 H+ + 3-Hydroxy-L-1-pyrroline-5-carboxylate  (cytosol)
   Genes: UP12_RS06265

23. trans-4-Hydroxy-L-proline:NAD+ 5-oxidoreductase, EC 1.5.1.2
   NAD + trans-4-Hydroxy-L-proline ⇌ NADH + 2 H+ + 3-Hydroxy-L-1-pyrroline-5-carboxylate  (cytosol)
   Genes: UP12_RS06265

24. 4-Aminobutyraldehyde:NAD+ oxidoreductase, EC 1.2.1.3
   H2O + NADP + 4-Aminobutanal → NADPH + 2 H+ + GABA  (cytosol)
   Genes: UP12_RS09095 and UP12_RS17705 and UP12_RS09500

25. 4-aminobutanal:NAD+ 1-oxidoreductase, EC 1.2.1.-, 1.2.1.19, 1.2.1.3
   H2O + NAD + 4-Aminobutanal → NADH + 2 H+ + GABA  (cytosol)
   Genes: UP12_RS09095 and UP12_RS17705 and UP12_RS09500

26. Urea-1-carboxylate amidohydrolase, EC 3.5.1.54
   H2O + 3 H+ + Allophanate → 2 CO2 + 2 NH3  (cytosol)
   Genes: UP12_RS02270 and UP12_RS02265

27. L-Arginine,NADPH:oxygen oxidoreductase (N-(omega)-hydroxyarginine-forming), EC 1.14.13.39
   NADPH + O2 + L-Arginine + H+ → H2O + NADP + N-(omega)-Hydroxyarginine  (cytosol)
   Genes: UP12_RS03900

Genes: UP12_RS09325, UP12_RS06370, UP12_RS11720, UP12_RS01325, UP12_RS05570, UP12_RS01900, UP12_RS05580, UP12_RS01880, UP12_RS07085, UP12_RS05575, UP12_RS01055, UP12_RS06265, UP12_RS09330, UP12_RS10720, UP12_RS11620, UP12_RS03430, UP12_RS17440, UP12_RS09095, UP12_RS17705, UP12_RS09500, UP12_RS06375, UP12_RS09320, UP12_RS15930, UP12_RS05565, UP12_RS01905, UP12_RS02270, UP12_RS02265, UP12_RS05595, UP12_RS03900

Subsystem: Arginine and proline metabolism